A KEGG organism pathway
Organism: Rousettus aegyptiacus (Egyptian rousette) (Eukaryotes > Animals > Mammals > Chiroptera) (part 1 of 3)
Derived from the reference map by orthology, which does not show that the pathway is active here.

[Reaction sequence 1]
Step 1: Glycine <=> 5-Aminolevulinate. Succinyl-CoA + Glycine <=> 5-Aminolevulinate + CoA + CO2 (R00830, EC 2.3.1.37). Catalysed by 5-aminolevulinate synthase: ALAS1 (107504164), ALAS2 (107506598).
Step 2: 5-Aminolevulinate <=> Porphobilinogen. 2 5-Aminolevulinate <=> Porphobilinogen + 2 H2O (R00036, EC 4.2.1.24). Catalysed by porphobilinogen synthase: ALAD (107500759).
Step 3: Porphobilinogen <=> Hydroxymethylbilane. 4 Porphobilinogen + H2O <=> Hydroxymethylbilane + 4 Ammonia (R00084, EC 2.5.1.61). Catalysed by hydroxymethylbilane synthase: HMBS (107507924).
Step 4: Hydroxymethylbilane <=> Uroporphyrinogen III. Hydroxymethylbilane <=> Uroporphyrinogen III + H2O (R03165, EC 4.2.1.75). Catalysed by uroporphyrinogen-III synthase: UROS (107512573).
Step 5: Uroporphyrinogen III <=> Coproporphyrinogen III. Uroporphyrinogen III <=> Coproporphyrinogen III + 4 CO2 (R03197, EC 4.1.1.37). Catalysed by uroporphyrinogen decarboxylase: UROD (107499386).
Step 6: Coproporphyrinogen III <=> Protoporphyrinogen IX. Coproporphyrinogen III + Oxygen <=> Protoporphyrinogen IX + 2 CO2 + 2 H2O (R03220, EC 1.3.3.3). Catalysed by coproporphyrinogen III oxidase: CPOX (107505592).
Step 7: Protoporphyrinogen IX <=> Protoporphyrin. Protoporphyrinogen IX + 3 Oxygen <=> Protoporphyrin + 3 Hydrogen peroxide (R03222, EC 1.3.3.4). Catalysed by protoporphyrinogen/coproporphyrinogen III oxidase: PPOX (107504674).
Step 8: Protoporphyrin <=> Heme. Protoporphyrin + Fe2+ <=> Heme + 2 H+ (R00310, EC 4.98.1.1). Catalysed by protoporphyrin/coproporphyrin ferrochelatase: FECH (107502192).

[Reaction sequence 2]
Step 1: Acetyl-CoA <=> Acetoacetyl-CoA. 2 Acetyl-CoA <=> CoA + Acetoacetyl-CoA (R00238, EC 2.3.1.16, 2.3.1.9). Catalysed by acetyl-CoA C-acetyltransferase: ACAT2 (107514730), ACAT1 (107518686); acetyl-CoA acyltransferase 2: ACAA2 (107520744); acetyl-CoA acyltransferase: HADHB (107505206); acetyl-CoA acyltransferase 1: ACAA1 (107499599).
Step 2: Acetoacetyl-CoA + Acetyl-CoA <=> (S)-3-Hydroxy-3-methylglutaryl-CoA. (S)-3-Hydroxy-3-methylglutaryl-CoA + CoA <=> Acetyl-CoA + H2O + Acetoacetyl-CoA (R01978, EC 2.3.3.10). Catalysed by hydroxymethylglutaryl-CoA synthase: HMGCS1 (107518973).
Step 3: (S)-3-Hydroxy-3-methylglutaryl-CoA <=> (R)-Mevalonate. (R)-Mevalonate + CoA + 2 NADP+ <=> (S)-3-Hydroxy-3-methylglutaryl-CoA + 2 NADPH + 2 H+ (R02082, EC 1.1.1.34). Catalysed by hydroxymethylglutaryl-CoA reductase (NADPH): HMGCR (107506449).
Step 4: (R)-Mevalonate <=> (R)-5-Phosphomevalonate. ATP + (R)-Mevalonate <=> ADP + (R)-5-Phosphomevalonate (R02245, EC 2.7.1.36). Catalysed by mevalonate kinase: MVK (107500148).
Step 5: (R)-5-Phosphomevalonate <=> (R)-5-Diphosphomevalonate. ATP + (R)-5-Phosphomevalonate <=> ADP + (R)-5-Diphosphomevalonate (R03245, EC 2.7.4.2). Catalysed by phosphomevalonate kinase: 107504720, PMVK (107505476).
Step 6: (R)-5-Diphosphomevalonate <=> Isopentenyl diphosphate. ATP + (R)-5-Diphosphomevalonate <=> ADP + Orthophosphate + Isopentenyl diphosphate + CO2 (R01121, EC 4.1.1.33). Catalysed by diphosphomevalonate decarboxylase: MVD (107502359).
Step 7: Isopentenyl diphosphate <=> Dimethylallyl diphosphate (R01123, EC 5.3.3.2). Catalysed by isopentenyl-diphosphate Delta-isomerase: IDI1 (107519460).

[Reaction sequence 3]
Step 1: Dimethylallyl diphosphate + Isopentenyl diphosphate <=> Geranyl diphosphate. Dimethylallyl diphosphate + Isopentenyl diphosphate <=> Diphosphate + Geranyl diphosphate (R01658, EC 2.5.1.1). Catalysed by farnesyl diphosphate synthase: FDPS (107521462); geranylgeranyl diphosphate synthase, type III: GGPS1 (107520046).
Step 2: Geranyl diphosphate + Isopentenyl diphosphate <=> trans,trans-Farnesyl diphosphate. Geranyl diphosphate + Isopentenyl diphosphate <=> Diphosphate + trans,trans-Farnesyl diphosphate (R02003, EC 2.5.1.10). Catalysed by farnesyl diphosphate synthase: FDPS; geranylgeranyl diphosphate synthase, type III: GGPS1.
Step 3: trans,trans-Farnesyl diphosphate + Isopentenyl diphosphate <=> Geranylgeranyl diphosphate. trans,trans-Farnesyl diphosphate + Isopentenyl diphosphate <=> Diphosphate + Geranylgeranyl diphosphate (R02061, EC 2.5.1.29). Catalysed by geranylgeranyl diphosphate synthase, type III: GGPS1.

[Reaction sequence 4 (genes listed for only part of it)]
Step 1: trans,trans-Farnesyl diphosphate <=> Presqualene diphosphate. 2 trans,trans-Farnesyl diphosphate <=> Diphosphate + Presqualene diphosphate (R00702, EC 2.5.1.21). Catalysed by farnesyl-diphosphate farnesyltransferase: FDFT1 (107507225).
Step 2: Presqualene diphosphate <=> Squalene. Presqualene diphosphate + NADPH + H+ <=> Diphosphate + Squalene + NADP+ (R02872, EC 2.5.1.21). Catalysed by farnesyl-diphosphate farnesyltransferase: FDFT1.
Step 3: Squalene <=> (S)-2,3-Epoxysqualene. Squalene + Oxygen + [Reduced NADPH---hemoprotein reductase] <=> (S)-2,3-Epoxysqualene + [Oxidized NADPH---hemoprotein reductase] + H2O (R02874, EC 1.14.14.17). Catalysed by squalene monooxygenase: SQLE (107521591).
Step 4: (S)-2,3-Epoxysqualene <=> Lanosterol (R03199, EC 5.4.99.7). Catalysed by lanosterol synthase: LSS (107510225).
Step 5: Lanosterol <=> 4,4-Dimethyl-5alpha-cholesta-8,14,24-trien-3beta-ol. Lanosterol + 3 [Reduced NADPH---hemoprotein reductase] + 3 Oxygen <=> 4,4-Dimethyl-5alpha-cholesta-8,14,24-trien-3beta-ol + Formate + 3 [Oxidized NADPH---hemoprotein reductase] + 4 H2O (R05640, EC 1.14.14.154). Catalysed by sterol 14alpha-demethylase: 107519059.
Step 6: 4,4-Dimethyl-5alpha-cholesta-8,14,24-trien-3beta-ol <=> 14-Demethyllanosterol. 14-Demethyllanosterol + NADP+ <=> 4,4-Dimethyl-5alpha-cholesta-8,14,24-trien-3beta-ol + NADPH + H+ (R05639, EC 1.3.1.70). Catalysed by Delta14-sterol reductase: TM7SF2 (107497503); Delta14-sterol reductase (lamin-B receptor): LBR (107521069).
Step 7: 14-Demethyllanosterol <=> 4alpha-Methylzymosterol-4-carboxylate. 14-Demethyllanosterol + 6 Ferrocytochrome b5 + 3 Oxygen + 6 H+ <=> 4alpha-Methylzymosterol-4-carboxylate + 6 Ferricytochrome b5 + 4 H2O (R07509, EC 1.14.18.9). Catalysed by methylsterol monooxygenase: MSMO1 (107515609), 107518536.
Step 8: 4alpha-Methylzymosterol-4-carboxylate <=> 3-Keto-4-methylzymosterol. 4alpha-Methylzymosterol-4-carboxylate + NADP+ <=> 3-Keto-4-methylzymosterol + NADPH + H+ + CO2 (R07494, EC 1.1.1.170). Catalysed by sterol-4alpha-carboxylate 3-dehydrogenase (decarboxylating): NSDHL (107520609).
Step 9: 3-Keto-4-methylzymosterol <=> 4alpha-Methylzymosterol. Reaction R07495. No gene is listed for this step.
Step 10: 4alpha-Methylzymosterol <=> 4alpha-Carboxy-5alpha-cholesta-8,24-dien-3beta-ol. 4alpha-Methylzymosterol + 6 Ferrocytochrome b5 + 3 Oxygen + 6 H+ <=> 4alpha-Carboxy-5alpha-cholesta-8,24-dien-3beta-ol + 6 Ferricytochrome b5 + 4 H2O (R12403, EC 1.14.18.9). Catalysed by methylsterol monooxygenase: MSMO1, 107518536.
Step 11: 4alpha-Carboxy-5alpha-cholesta-8,24-dien-3beta-ol <=> Zymosterone. 4alpha-Carboxy-5alpha-cholesta-8,24-dien-3beta-ol + NADP+ <=> Zymosterone + NADPH + H+ + CO2 (R12404, EC 1.1.1.170). Catalysed by sterol-4alpha-carboxylate 3-dehydrogenase (decarboxylating): NSDHL.
Step 12: Zymosterone <=> Zymosterol. Reaction R12405. No gene is listed for this step.
Step 13: Zymosterol <=> Fecosterol. Reaction R04427. No gene is listed for this step.
Step 14: Fecosterol => Episterol. Reaction R07497. No gene is listed for this step.
Step 15: Episterol <=> 5-Dehydroepisterol. Episterol + 2 Ferrocytochrome b5 + Oxygen + 2 H+ <=> 5-Dehydroepisterol + 2 Ferricytochrome b5 + 2 H2O (R07491, EC 1.14.19.20). Catalysed by Delta7-sterol 5-desaturase: SC5D (107519049).
Step 16: 5-Dehydroepisterol <=> Ergosta-5,7,22,24(28)-tetraen-3beta-ol. Reaction R07506. No gene is listed for this step.
Step 17: Ergosta-5,7,22,24(28)-tetraen-3beta-ol <=> Ergosterol. Reaction R05641. No gene is listed for this step.
Step 18: Ergosterol => Vitamin D2. Ergosterol + hn <=> Vitamin D2 (R03677). Non-enzymatic.

[Reaction sequence 5 (genes listed for only part of it)]
Step 1: D-Ribulose 1,5-bisphosphate <=> 2-Phosphoglycolate + 3-Phospho-D-glycerate. Reaction R03140. No gene is listed for this step.
Step 2: 2-Phosphoglycolate <=> Glycolate. 2-Phosphoglycolate + H2O <=> Glycolate + Orthophosphate (R01334, EC 3.1.3.18). Catalysed by phosphoglycolate phosphatase: PGP (107506048).
Step 3: Glycolate + Oxygen <=> Glyoxylate + Hydrogen peroxide (R00475, EC 1.1.3.15). Catalysed by (S)-2-hydroxy-acid oxidase: HAO1 (107508434).
Step 4: Hydrogen peroxide <=> Oxygen. 2 Hydrogen peroxide <=> Oxygen + 2 H2O (R00009, EC 1.11.1.6). Catalysed by catalase: CAT (107504104).
Step 5: From the product of step 3: Glyoxylate + L-Glutamate <=> 2-Oxoglutarate + Glycine. Glycine + 2-Oxoglutarate <=> Glyoxylate + L-Glutamate (R00372, EC 2.6.1.44). Catalysed by alanine-glyoxylate transaminase / (R)-3-amino-2-methylpropionate-pyruvate transaminase: AGXT2 (107509702); alanine-glyoxylate transaminase / serine-glyoxylate transaminase / serine-pyruvate transaminase: AGXT (107510573).
* Alternative to step 5: Glyoxylate => Glycine. L-Alanine + Glyoxylate <=> Pyruvate + Glycine (R00369, EC 2.6.1.44). Catalysed by alanine-glyoxylate transaminase / (R)-3-amino-2-methylpropionate-pyruvate transaminase: AGXT2; alanine-glyoxylate transaminase / serine-glyoxylate transaminase / serine-pyruvate transaminase: AGXT.
Step 6: Glycine <=> L-Serine. 5,10-Methylenetetrahydrofolate + Glycine + H2O <=> Tetrahydrofolate + L-Serine (R00945, EC 2.1.2.1). Catalysed by glycine hydroxymethyltransferase: SHMT2 (107501487), SHMT1 (107511081).
Step 7: L-Serine + Glyoxylate <=> Hydroxypyruvate + Glycine (R00588, EC 2.6.1.45). Catalysed by alanine-glyoxylate transaminase / serine-glyoxylate transaminase / serine-pyruvate transaminase: AGXT.
Step 8: Hydroxypyruvate <=> D-Glycerate. D-Glycerate + NAD+ <=> Hydroxypyruvate + NADH + H+ (R01388, EC 1.1.1.81). Catalysed by glyoxylate/hydroxypyruvate reductase: GRHPR (107511665). Alternatively: D-Glycerate + NADP+ <=> Hydroxypyruvate + NADPH + H+ (R01392, EC 1.1.1.79, 1.1.1.81). Catalysed by glyoxylate/hydroxypyruvate reductase: GRHPR.
Step 9: D-Glycerate <=> 3-Phospho-D-glycerate. Reaction R01514. No gene is listed for this step.
Step 10: From the product of step 7: Glycine <=> Ammonia. Glycine + Tetrahydrofolate + NAD+ <=> 5,10-Methylenetetrahydrofolate + Ammonia + CO2 + NADH + H+ (R01221, EC 1.4.1.27). Catalysed by glycine cleavage system P protein (glycine dehydrogenase): GLDC (107519318); dihydrolipoyl dehydrogenase: DLD (107501077); glycine cleavage system T protein (aminomethyltransferase): AMT (107513346); glycine cleavage system H protein: 107518581, GCSH (107521328).

[Reaction sequence 6 (genes listed for only part of it)]
Step 1: Ammonia <=> L-Glutamine. ATP + L-Glutamate + Ammonia <=> ADP + Orthophosphate + L-Glutamine (R00253, EC 6.3.1.2). Catalysed by glutamine synthetase: GLUL (107511281).
Step 2: L-Glutamine <=> Carbamoyl phosphate. 2 ATP + L-Glutamine + HCO3- + H2O <=> 2 ADP + Orthophosphate + L-Glutamate + Carbamoyl phosphate (R00575, EC 6.3.5.5). Catalysed by carbamoyl-phosphate synthase / aspartate carbamoyltransferase / dihydroorotase: CAD (107502147).
Step 3: Carbamoyl phosphate <=> L-Citrulline. Carbamoyl phosphate + L-Ornithine <=> Orthophosphate + L-Citrulline (R01398, EC 2.1.3.3). Catalysed by ornithine carbamoyltransferase: OTC (107514809).
Step 4: L-Citrulline <=> N-(L-Arginino)succinate. ATP + L-Citrulline + L-Aspartate <=> AMP + Diphosphate + N-(L-Arginino)succinate (R01954, EC 6.3.4.5). Catalysed by argininosuccinate synthase: ASS1 (107504547).
Step 5: N-(L-Arginino)succinate <=> L-Arginine. N-(L-Arginino)succinate <=> Fumarate + L-Arginine (R01086, EC 4.3.2.1). Catalysed by argininosuccinate lyase: ASL (107507442).
Step 6: L-Arginine <=> CO2 + Ammonia. Reaction R13308. No gene is listed for this step.

[Reaction sequence 7 (genes listed for only part of it)]
Step 1: Acetyl-CoA + Oxaloacetate <=> Citrate. Citrate + CoA <=> Acetyl-CoA + H2O + Oxaloacetate (R00351, EC 2.3.3.1). Catalysed by citrate synthase: CS (107521232).
Step 2: Citrate <=> cis-Aconitate. Citrate <=> cis-Aconitate + H2O (R01325, EC 4.2.1.3). Catalysed by aconitate hydratase: ACO2 (107505586), ACO1 (107507415).
Step 3: cis-Aconitate <=> Isocitrate. Isocitrate <=> cis-Aconitate + H2O (R01900, EC 4.2.1.3). Catalysed by aconitate hydratase: ACO2, ACO1.
Step 4: Isocitrate <=> Glyoxylate. Reaction R00479. No gene is listed for this step.
Step 5: Acetyl-CoA + Glyoxylate => (S)-Malate. Reaction R00472 or R00473 then R10612. No gene is listed for this step.
Step 6: (S)-Malate <=> Oxaloacetate. (S)-Malate + NAD+ <=> Oxaloacetate + NADH + H+ (R00342, EC 1.1.1.37). Catalysed by malate dehydrogenase: MDH1 (107519878); malate dehydrogenase: MDH2 (107511802).

[Further reactions]
* Obtusifoliol <=> 4alpha-Methyl-5alpha-ergosta-8,14,24(28)-trien-3beta-ol. Obtusifoliol + 3 [Reduced NADPH---hemoprotein reductase] + 3 Oxygen <=> 4alpha-Methyl-5alpha-ergosta-8,14,24(28)-trien-3beta-ol + Formate + 3 [Oxidized NADPH---hemoprotein reductase] + 4 H2O (R05731, EC 1.14.14.154). Catalysed by sterol 14alpha-demethylase: 107519059.
* 4alpha-Methyl-5alpha-ergosta-8,14,24(28)-trien-3beta-ol <=> 4alpha-Methylfecosterol. 4alpha-Methyl-5alpha-ergosta-8,14,24(28)-trien-3beta-ol + NADPH + H+ <=> 4alpha-Methylfecosterol + NADP+ (R07483, EC 1.3.1.70). Catalysed by Delta14-sterol reductase: TM7SF2.
* 4alpha-Methylfecosterol <=> 24-Methylenelophenol (R07484, EC 5.3.3.5). Catalysed by cholestenol Delta-isomerase: EBP (107515036).
* Delta7-Avenasterol <=> 5-Dehydroavenasterol. Delta7-Avenasterol + 2 Ferrocytochrome b5 + Oxygen + 2 H+ <=> 5-Dehydroavenasterol + 2 Ferricytochrome b5 + 2 H2O (R07486, EC 1.14.19.20). Catalysed by Delta7-sterol 5-desaturase: SC5D.
* 5-Dehydroavenasterol <=> Isofucosterol (R07487, EC 1.3.1.21). Catalysed by 7-dehydrocholesterol reductase: DHCR7 (107503327).
* Isofucosterol <=> beta-Sitosterol. Isofucosterol + NADPH + H+ <=> beta-Sitosterol + NADP+ (R07488, EC 1.3.1.-). Catalysed by Delta24-sterol reductase: DHCR24 (107497957).
* 5-Dehydroepisterol <=> 24-Methylenecholesterol (R07492, EC 1.3.1.21). Catalysed by 7-dehydrocholesterol reductase: DHCR7.
* 24-Methylenecholesterol <=> Campesterol. 24-Methylenecholesterol + NADPH + H+ <=> Campesterol + NADP+ (R07493, EC 1.3.1.-). Catalysed by Delta24-sterol reductase: DHCR24.
* OPC8-CoA <=> trans-2-Enoyl-OPC8-CoA. OPC8-CoA + FAD <=> trans-2-Enoyl-OPC8-CoA + FADH2 (R07888, EC 1.3.3.6). Catalysed by acyl-CoA oxidase: ACOX3 (107501215), ACOX1 (107501445).
* 3-Oxo-OPC8-CoA <=> OPC6-CoA. OPC6-CoA + Acetyl-CoA <=> CoA + 3-Oxo-OPC8-CoA (R07891, EC 2.3.1.16). Catalysed by acetyl-CoA acyltransferase 1: ACAA1.
* OPC6-CoA <=> trans-2-Enoyl-OPC6-CoA. OPC6-CoA + FAD <=> trans-2-Enoyl-OPC6-CoA + FADH2 (R07892, EC 1.3.3.6). Catalysed by acyl-CoA oxidase: ACOX3, ACOX1.
* 3-Oxo-OPC6-CoA <=> OPC4-CoA. OPC4-CoA + Acetyl-CoA <=> CoA + 3-Oxo-OPC6-CoA (R07895, EC 2.3.1.16). Catalysed by acetyl-CoA acyltransferase 1: ACAA1.
* OPC4-CoA <=> trans-2-Enoyl-OPC4-CoA. OPC4-CoA + FAD <=> trans-2-Enoyl-OPC4-CoA + FADH2 (R07896, EC 1.3.3.6). Catalysed by acyl-CoA oxidase: ACOX3, ACOX1.
* 3-Oxo-OPC4-CoA <=> (+)-7-Isojasmonic acid CoA. (+)-7-Isojasmonic acid CoA + Acetyl-CoA <=> CoA + 3-Oxo-OPC4-CoA (R07899, EC 2.3.1.16). Catalysed by acetyl-CoA acyltransferase 1: ACAA1.
* 3-Methyl-2-oxobutanoic acid <=> L-Valine. L-Valine + 2-Oxoglutarate <=> 3-Methyl-2-oxobutanoic acid + L-Glutamate (R01214, EC 2.6.1.42). Catalysed by branched-chain amino acid aminotransferase: BCAT1 (107497457), BCAT2 (107498876).
* (S)-3-Methyl-2-oxopentanoic acid <=> L-Isoleucine. L-Isoleucine + 2-Oxoglutarate <=> (S)-3-Methyl-2-oxopentanoic acid + L-Glutamate (R02199, EC 2.6.1.42). Catalysed by branched-chain amino acid aminotransferase: BCAT1, BCAT2.
* L-Glutamate <=> L-Glutamyl-tRNA(Glu). tRNA(Glu) + L-Glutamate + ATP <=> L-Glutamyl-tRNA(Glu) + Diphosphate + AMP (R05578, EC 6.1.1.17). Catalysed by glutamyl-tRNA synthetase: EARS2 (107516088); bifunctional glutamyl/prolyl-tRNA synthetase: EPRS1 (107520850).
* Riboflavin <=> FMN. ATP + Riboflavin <=> ADP + FMN (R00549, EC 2.7.1.26). Catalysed by riboflavin kinase: RFK (107517199).
* FMN <=> FAD. ATP + FMN <=> Diphosphate + FAD (R00161, EC 2.7.7.2). Catalysed by FAD synthetase: FLAD1 (107505468).
* 4-Hydroxybenzoate + all-trans-Polyprenyl diphosphate <=> 4-Hydroxy-3-polyprenylbenzoate. all-trans-Polyprenyl diphosphate + 4-Hydroxybenzoate <=> 4-Hydroxy-3-polyprenylbenzoate + Diphosphate (R05000, EC 2.5.1.39). Catalysed by 4-hydroxybenzoate polyprenyltransferase: COQ2 (107516472).
* 2-Methoxy-6-all-trans-polyprenyl-1,4-benzoquinol <=> 5-Methoxy-2-methyl-3-(all-trans-polyprenyl)benzene-1,4-diol. S-Adenosyl-L-methionine + 2-Methoxy-6-all-trans-polyprenyl-1,4-benzoquinol <=> S-Adenosyl-L-homocysteine + 5-Methoxy-2-methyl-3-(all-trans-polyprenyl)benzene-1,4-diol (R09737, EC 2.1.1.201). Catalysed by 2-methoxy-6-polyprenyl-1,4-benzoquinol methylase: COQ5 (107501248).
* 5-Methoxy-2-methyl-3-(all-trans-polyprenyl)benzene-1,4-diol <=> 3-Demethylubiquinol. 5-Methoxy-2-methyl-3-(all-trans-polyprenyl)benzene-1,4-diol + Reduced acceptor + Oxygen <=> 3-Demethylubiquinol + Acceptor + H2O (R12067, EC 1.14.99.60). Catalysed by 3-demethoxyubiquinol 3-hydroxylase: COQ7 (107516842).
* D-Fructose 6-phosphate <=> D-Mannose 6-phosphate. D-Mannose 6-phosphate <=> D-Fructose 6-phosphate (R00772, EC 5.3.1.8). Catalysed by mannose-6-phosphate isomerase: MPI (107510526).
* D-Mannose 6-phosphate <=> D-Mannose 1-phosphate (R01818, EC 5.4.2.8). Catalysed by phosphomannomutase: PMM1 (107505583), PMM2 (107515373).
* D-Mannose 1-phosphate <=> GDP-mannose. GTP + D-Mannose 1-phosphate <=> Diphosphate + GDP-mannose (R00885, EC 2.7.7.13). Catalysed by mannose-1-phosphate guanylyltransferase: GMPPB (107513360), GMPPA (107516775).
* L-Methionine <=> S-Adenosyl-L-methionine. Orthophosphate + Diphosphate + S-Adenosyl-L-methionine <=> ATP + L-Methionine + H2O (R00177, EC 2.5.1.6). Catalysed by S-adenosylmethionine synthetase: MAT1A (107498468), MAT2A (107506191), MAT2B (107521908).
* L-Tryptophan <=> Tryptamine. L-Tryptophan <=> Tryptamine + CO2 (R00685, EC 4.1.1.105, 4.1.1.28). Catalysed by aromatic-L-amino-acid/L-tryptophan decarboxylase: DDC (107512420).
* Amylose <=> Starch (R02110, EC 2.4.1.18). Catalysed by 1,4-alpha-glucan branching enzyme: GBE1 (107510423).
* L-Aspartate <=> beta-Alanine. L-Aspartate <=> beta-Alanine + CO2 (R00489, EC 4.1.1.11, 4.1.1.15). Catalysed by glutamate decarboxylase: GAD2 (107500115), 107503334, GAD1 (107521061); sulfinoalanine decarboxylase / aspartate 1-decarboxylase: GADL1 (107508789), CSAD (107509844).
* dTDP-glucose <=> dTDP-4-oxo-6-deoxy-D-glucose. dTDP-glucose <=> dTDP-4-oxo-6-deoxy-D-glucose + H2O (R06513, EC 4.2.1.46). Catalysed by dTDP-glucose 4,6-dehydratase: TGDS (107513729).
* Phenylpyruvate <=> L-Phenylalanine. L-Phenylalanine + 2-Oxoglutarate <=> Phenylpyruvate + L-Glutamate (R00694, EC 2.6.1.1, 2.6.1.5). Catalysed by tyrosine aminotransferase: TAT (107520552); aspartate aminotransferase, cytoplasmic: GOT1L1 (107515948), GOT1 (107520390); aspartate aminotransferase, mitochondrial: GOT2 (107516346).
* 24-Methylenecholesterol <=> 24-epi-Campesterol. 24-Methylenecholesterol + NADPH + H+ <=> 24-epi-Campesterol + NADP+ (R11096, EC 1.3.1.-). Catalysed by Delta24-sterol reductase: DHCR24.
* trans,trans-Farnesyl diphosphate <=> ditrans,polycis-Polyprenyl diphosphate. trans,trans-Farnesyl diphosphate + n Isopentenyl diphosphate <=> ditrans,polycis-Polyprenyl diphosphate + n Diphosphate (R05556, EC 2.5.1.87). Catalysed by ditrans,polycis-polyprenyl diphosphate synthase: DHDDS (107503570); dehydrodolichyl diphosphate syntase complex subunit NUS1: NUS1 (107520185).
* trans,trans-Farnesyl diphosphate <=> all-trans-Decaprenyl diphosphate. trans,trans-Farnesyl diphosphate + 7 Isopentenyl diphosphate <=> all-trans-Decaprenyl diphosphate + 7 Diphosphate (R09249, EC 2.5.1.91). Catalysed by decaprenyl-diphosphate synthase subunit 1: PDSS1 (107503338); decaprenyl-diphosphate synthase subunit 2: PDSS2 (107516209).
* trans,trans-Farnesyl diphosphate <=> S-Farnesyl protein. trans,trans-Farnesyl diphosphate + Protein-cysteine <=> S-Farnesyl protein + Diphosphate (R09844, EC 2.5.1.58). Catalysed by protein farnesyltransferase subunit beta: FNTB (107509310); protein farnesyltransferase/geranylgeranyltransferase type-1 subunit alpha: FNTA (107501360).
* S-Farnesyl protein <=> Protein C-terminal S-farnesyl-L-cysteine. S-Farnesyl protein + H2O <=> Protein C-terminal S-farnesyl-L-cysteine + Peptide (R09845, EC 3.4.24.84). Catalysed by STE24 endopeptidase: ZMPSTE24 (107508322); intramembrane prenyl-peptidase: RCE1 (107503858).
* Protein C-terminal S-farnesyl-L-cysteine <=> Protein C-terminal S-farnesyl-L-cysteine methyl ester. S-Adenosyl-L-methionine + Protein C-terminal S-farnesyl-L-cysteine <=> S-Adenosyl-L-homocysteine + Protein C-terminal S-farnesyl-L-cysteine methyl ester (R04496, EC 2.1.1.100). Catalysed by protein-S-isoprenylcysteine O-methyltransferase: ICMT (107521009).
* Farnesylcysteine <=> 2-trans,6-trans-Farnesal. Farnesylcysteine + Oxygen + H2O <=> 2-trans,6-trans-Farnesal + L-Cysteine + Hydrogen peroxide (R09562, EC 1.8.3.5, 1.8.3.6). Catalysed by prenylcysteine oxidase / farnesylcysteine lyase: PCYOX1 (107519108).
* Lanosterol <=> 4,4-Dimethyl-5alpha-cholesta-8,14,24-trien-3beta-ol. Lanosterol + 6 Reduced ferredoxin + 6 H+ + 3 Oxygen <=> 4,4-Dimethyl-5alpha-cholesta-8,14,24-trien-3beta-ol + Formate + 6 Oxidized ferredoxin + 4 H2O (R12323, EC 1.14.15.36). Catalysed by sterol 14alpha-demethylase: 107519059.
* Zymosterol <=> 5alpha-Cholest-8-en-3beta-ol. Zymosterol + NADPH + H+ <=> 5alpha-Cholest-8-en-3beta-ol + NADP+ (R07498, EC 1.3.1.72). Catalysed by Delta24-sterol reductase: DHCR24.
* Acyl-carrier protein + Malonyl-CoA <=> Malonyl-[acyl-carrier protein]. Malonyl-CoA + Acyl-carrier protein <=> CoA + Malonyl-[acyl-carrier protein] (R01626, EC 2.3.1.39). Catalysed by [acyl-carrier-protein] S-malonyltransferase: MCAT (107505550).
* Acetyl-CoA + Oxaloacetate <=> Citrate. ATP + Citrate + CoA <=> ADP + Orthophosphate + Acetyl-CoA + Oxaloacetate (R00352, EC 2.3.3.8). Catalysed by ATP citrate (pro-S)-lyase: ACLY (107513807).
* Acetyl-CoA <=> Malonyl-CoA. ATP + Acetyl-CoA + HCO3- <=> ADP + Orthophosphate + Malonyl-CoA (R00742, EC 6.4.1.2). Catalysed by acetyl-CoA carboxylase / biotin carboxylase 2: ACACB (107500131); acetyl-CoA carboxylase / biotin carboxylase 1: ACACA (107503301).
* Acetaldehyde <=> Acetate. Acetaldehyde + NAD+ + H2O <=> Acetate + NADH + H+ (R00710, EC 1.2.1.3). Catalysed by aldehyde dehydrogenase (NAD+): ALDH16A1 (107498816), ALDH3A2 (107511066), ALDH1B1 (107511660), ALDH2 (107513257); aldehyde dehydrogenase family 9 member A1: ALDH9A1 (107512731); aldehyde dehydrogenase family 7 member A1: ALDH7A1 (107498603).
* Acetate <=> Acetyl-CoA. ATP + Acetate + CoA <=> AMP + Diphosphate + Acetyl-CoA (R00235, EC 6.2.1.1). Catalysed by acetyl-CoA synthetase: ACSS1 (107499913), ACSS2 (107500787).
* Propanoyl-CoA + Acetyl-CoA <=> 2-Methylacetoacetyl-CoA. Propanoyl-CoA + Acetyl-CoA <=> CoA + 2-Methylacetoacetyl-CoA (R00927, EC 2.3.1.16). Catalysed by acetyl-CoA acyltransferase 2: ACAA2; acetyl-CoA acyltransferase: HADHB; acetyl-CoA acyltransferase 1: ACAA1.
* cis-beta-D-Glucosyl-2-hydroxycinnamate <=> cis-2-Hydroxycinnamate. cis-beta-D-Glucosyl-2-hydroxycinnamate + H2O <=> cis-2-Hydroxycinnamate + D-Glucose (R04998, EC 3.2.1.21). Catalysed by beta-glucosidase: 107498299.
* Acetaldehyde <=> Acetate. Acetaldehyde + NADP+ + H2O <=> Acetate + NADPH + H+ (R00711, EC 1.2.1.5). Catalysed by aldehyde dehydrogenase (NAD(P)+): ALDH3B1 (107503495), 107503541, ALDH3A1 (107511050).
* Very-long-chain acyl-CoA + Malonyl-CoA <=> Very-long-chain 3-oxoacyl-CoA. Very-long-chain acyl-CoA + Malonyl-CoA <=> Very-long-chain 3-oxoacyl-CoA + CO2 + CoA (R10825, EC 2.3.1.199). Catalysed by elongation of very long chain fatty acids protein 6: ELOVL6 (107508817); elongation of very long chain fatty acids protein 2: ELOVL2 (107497211); elongation of very long chain fatty acids protein 5: ELOVL5 (107515261); elongation of very long chain fatty acids protein 1: ELOVL1 (107499506); elongation of very long chain fatty acids protein 3: ELOVL3 (107515586); elongation of very long chain fatty acids protein 4: ELOVL4 (107513206); elongation of very long chain fatty acids protein 7: ELOVL7 (107506375).
* Malonyl-CoA <=> Dodecanoyl-[acyl-carrier protein]. Malonyl-CoA + Acetyl-CoA <=> Dodecanoyl-[acyl-carrier protein] (R11671). Catalysed by [acyl-carrier-protein] S-malonyltransferase: MCAT.
* 4-Hydroxybenzoate + all-trans-Nonaprenyl diphosphate <=> 3-Nonaprenyl-4-hydroxybenzoate. all-trans-Nonaprenyl diphosphate + 4-Hydroxybenzoate <=> Diphosphate + 3-Nonaprenyl-4-hydroxybenzoate (R07273, EC 2.5.1.39). Catalysed by 4-hydroxybenzoate polyprenyltransferase: COQ2.
* (9Z,12Z,15Z)-Octadecatrienoic acid <=> Stearidonic acid. (9Z,12Z,15Z)-Octadecatrienoic acid + Reduced acceptor + Oxygen <=> Stearidonic acid + Acceptor + 2 H2O (R07861, EC 1.14.19.-). Catalysed by acyl-CoA 6-desaturase (Delta-6 desaturase): FADS2 (107501589).
* L-Aspartate <=> Oxaloacetate. L-Aspartate + 2-Oxoglutarate <=> Oxaloacetate + L-Glutamate (R00355, EC 2.6.1.1). Catalysed by aspartate aminotransferase, cytoplasmic: GOT1L1, GOT1; aspartate aminotransferase, mitochondrial: GOT2.
* Pyruvate <=> Phosphoenolpyruvate. ATP + Pyruvate <=> ADP + Phosphoenolpyruvate (R00200, EC 2.7.1.40). Catalysed by pyruvate kinase: PARP6 (107501089), PKM (118600302); pyruvate kinase isozymes R/L: PKLR (107521461).

This pathway is Biosynthesis of secondary metabolites - Rousettus aegyptiacus (Egyptian rousette).
KEGG pathway ray01110
Class: Pathway map
